platensimycin biosynthesis in an organism or community that the file does not name
Subsystem of L_lactis_310 (DriesClose/Validation-PaRMMoSaHN), a genome-scale metabolic model of an organism or community that the file does not name. It holds 22 reactions and 5 genes.

1. ATP:L-aspartate 4-phosphotransferase (rxn00337_c0), EC 2.7.2.4
   ATP + L-Aspartate <-> ADP + 4-Phospho-L-aspartate  (cytosol)
   Genes: MAHDIM_04450

2. L-Aspartate-4-semialdehyde:NADP+ oxidoreductase (phosphorylating) (rxn01643_c0), EC 1.2.1.11
   Phosphate + NADP + L-Aspartate4-semialdehyde <-> H+ + NADPH + 4-Phospho-L-aspartate  (cytosol)
   Genes: MAHDIM_09135

3. Succinyl-CoA:acetyl-CoA C-acyltransferase (rxn00598_c0), EC 2.3.1.9, 2.3.1.16
   CoA + 3-Oxoadipyl-CoA -> Acetyl-CoA + Succinyl-CoA  (cytosol)
   Genes: MAHDIM_08525 or MAHDIM_10125

4. acetyl-CoA:propanoyl-CoA 2-C-acetyltransferase (rxn00676_c0), EC 2.3.1.9, 2.3.1.16
   Acetyl-CoA + Propionyl-CoA <-> CoA + 2-Methylacetoacetyl-CoA  (cytosol)
   Genes: MAHDIM_08525 or MAHDIM_10125

5. butanoyl-CoA:acetyl-CoA C-butanoyltransferase (rxn00874_c0), EC 2.3.1.9, 2.3.1.16
   Acetyl-CoA + Butyryl-CoA <-> CoA + 3-Oxohexanoyl-CoA  (cytosol)
   Genes: MAHDIM_08525 or MAHDIM_10125

6. Octanoyl-CoA:acetyl-CoA C-acyltransferase (rxn02680_c0), EC 2.3.1.9, 2.3.1.16
   Acetyl-CoA + Octanoyl-CoA <-> CoA + 3-Oxodecanoyl-CoA  (cytosol)
   Genes: MAHDIM_08525 or MAHDIM_10125

7. myristoyl-CoA:acetylCoA C-myristoyltransferase (rxn02804_c0), EC 2.3.1.9, 2.3.1.16
   Acetyl-CoA + Myristoyl-CoA <-> CoA + 3-Oxopalmitoyl-CoA  (cytosol)
   Genes: MAHDIM_08525 or MAHDIM_10125

8. Decanoyl-CoA:acetyl-CoA C-acyltransferase (rxn03243_c0), EC 2.3.1.9, 2.3.1.16
   Acetyl-CoA + Decanoyl-CoA <-> CoA + 3-Oxododecanoyl-CoA  (cytosol)
   Genes: MAHDIM_08525 or MAHDIM_10125

9. Hexanoyl-CoA:acetyl-CoA C-acyltransferase (rxn03248_c0), EC 2.3.1.9, 2.3.1.16
   Acetyl-CoA + Hexanoyl-CoA <-> CoA + 3-Oxooctanoyl-CoA  (cytosol)
   Genes: MAHDIM_08525 or MAHDIM_10125

10. rxn03796 (rxn03796_c0), EC 2.3.1.9, 2.3.1.16
   CoA + Benzoyl acetyl-CoA <-> H+ + Acetyl-CoA + Benzoyl-CoA  (cytosol)
   Genes: MAHDIM_08525 or MAHDIM_10125

11. Acyl-CoA:acetyl-CoA C-acyltransferase (rxn05831_c0), EC 2.3.1.9, 2.3.1.16
   Acetyl-CoA + Acyl-CoA <-> CoA + 3-Oxoacyl-CoA  (cytosol)
   Genes: MAHDIM_08525 or MAHDIM_10125

12. Lauroyl-CoA:acetyl-CoA C-acyltransferase (rxn06510_c0), EC 2.3.1.9, 2.3.1.16
   Acetyl-CoA + Lauroyl-CoA <-> CoA + 3-Oxotetradecanoyl-CoA  (cytosol)
   Genes: MAHDIM_08525 or MAHDIM_10125

13. rxn07681 (rxn07681_c0), EC 2.3.1.9, 2.3.1.16
   Acetyl-CoA + OPC6-CoA <-> CoA + 3-Oxo-OPC8-CoA  (cytosol)
   Genes: MAHDIM_08525 or MAHDIM_10125

14. rxn07685 (rxn07685_c0), EC 2.3.1.9, 2.3.1.16
   Acetyl-CoA + OPC4-CoA <-> CoA + 3-Oxo-OPC6-CoA  (cytosol)
   Genes: MAHDIM_08525 or MAHDIM_10125

15. rxn07689 (rxn07689_c0), EC 2.3.1.9, 2.3.1.16
   Acetyl-CoA + (+)-7-Isojasmonic acid CoA <-> CoA + 3-Oxo-OPC4-CoA  (cytosol)
   Genes: MAHDIM_08525 or MAHDIM_10125

16. rxn07727 (rxn07727_c0), EC 2.3.1.9, 2.3.1.16
   Acetyl-CoA + (4Z,7Z,10Z,13Z,16Z,19Z)-Docosahexaenoyl-CoA <-> CoA + (6Z,9Z,12Z,15Z,18Z,21Z)-3-Oxotetracosahexa-6,9,12,15,18,21-enoyl-CoA  (cytosol)
   Genes: MAHDIM_08525 or MAHDIM_10125

17. rxn07743 (rxn07743_c0), EC 2.3.1.9, 2.3.1.16
   Acetyl-CoA + (4Z,7Z,10Z,13Z,16Z)-Docosapentaenoyl-CoA <-> CoA + (6Z,9Z,12Z,15Z,18Z)-3-Oxotetracosapenta-6,9,12,15,18-enoyl-CoA  (cytosol)
   Genes: MAHDIM_08525 or MAHDIM_10125

18. 7-methyl-3-oxo-6-octenoyl-CoA:acetyl-CoA C-acyltransferase (rxn07880_c0), EC 2.3.1.9, 2.3.1.16
   CoA + 7-Methyl-3-oxo-6-octenoyl-CoA <-> Acetyl-CoA + 5-Methylhex-4-enoyl-CoA  (cytosol)
   Genes: MAHDIM_08525 or MAHDIM_10125

19. 3-methylcrotonyl-CoA:acetyl-CoA C-acyltransferase (rxn07884_c0), EC 2.3.1.9, 2.3.1.16
   CoA + 5-Methyl-3-oxo-4-hexenoyl-CoA <-> H+ + Acetyl-CoA + Dimethylacryloyl-CoA  (cytosol)
   Genes: MAHDIM_08525 or MAHDIM_10125

20. acetyl-CoA C-acyltransferase, putative / 3-ketoacyl-CoA thiolase, putative (rxn03288_c0), EC 2.3.1.9, 2.3.1.16
   CoA + 3alpha,7alpha-Dihydroxy-5beta-24-oxocholestanoyl-CoA -> Propionyl-CoA + Chenodeoxyglycocholoyl-CoA  (cytosol)
   Genes: MAHDIM_08525 or MAHDIM_10125

21. 3-ketoacyl-CoA thiolase (rxn08767_c0), EC 2.3.1.9, 2.3.1.16
   CoA + 3-Oxostearoyl-CoA -> H+ + Acetyl-CoA + Palmitoyl-CoA  (cytosol)
   Genes: MAHDIM_08525 or MAHDIM_10125

22. 3-Hydroxy-2-methylpropanoate:NAD+ oxidoreductase (rxn15510_c0), EC 1.1.1.31
   NAD + (2R)-3-hydroxy-2-methylpropanoate <-> H+ + NADH + (2S)-2-methyl-3-oxopropanoate  (cytosol)
   Genes: MAHDIM_12565